Cardiolipin Biosynthesis CL(16:1(9Z)/18:1(9Z)/20:4(8Z,11Z,14Z,17Z)/20:4(8Z,11Z,14Z,17Z)) (SMP0098872, PW099895)

Organism: Drosophila melanogaster
Category: Metabolic

Summary:
Cardiolipin (CL) is an important component of the inner mitochondrial membrane where it constitutes about 20% of the total lipid composition. It is essential for the optimal function of numerous enzymes that are involved in mitochondrial energy metabolism (Wikipedia). Cardiolipin biosynthesis occurs mainly in the mitochondria, but there also exists an alternative synthesis route for CDP-diacylglycerol that takes place in the endoplasmic reticulum. This second route may supplement this pathway. All membrane-localized enzymes are coloured dark green in the image. First, dihydroxyacetone phosphate (or glycerone phosphate) from glycolysis is used by the cytosolic enzyme glycerol-3-phosphate dehydrogenase [NAD(+)] to synthesize sn-glycerol 3-phosphate. Second, the mitochondrial outer membrane enzyme glycerol-3-phosphate acyltransferase esterifies an acyl-group to the sn-1 position of sn-glycerol 3-phosphate to form 1-acyl-sn-glycerol 3-phosphate (lysophosphatidic acid or LPA). Third, the enzyme 1-acyl-sn-glycerol-3-phosphate acyltransferase converts LPA into phosphatidic acid (PA or 1,2-diacyl-sn-glycerol 3-phosphate) by esterifying an acyl-group to the sn-2 position of the glycerol backbone. PA is then transferred to the inner mitochondrial membrane to continue cardiolipin synthesis. Fourth, magnesium-dependent phosphatidate cytidylyltransferase catalyzes the conversion of PA into CDP-diacylglycerol. Fifth, CDP-diacylglycerol--glycerol-3-phosphate 3-phosphatidyltransferase synthesizes phosphatidylglycerophosphate (PGP). Sixth, phosphatidylglycerophosphatase and protein-tyrosine phosphatase dephosphorylates PGP to form phosphatidylglycerol (PG). Last, cardiolipin synthase catalyzes the synthesis of cardiolipin by transferring a phosphatidyl group from a second CDP-diacylglycerol to PG. It requires a divalent metal cation cofactor.

Steps:
1. NADH + Dihydroxyacetone phosphate + Hydrogen Ion => NAD + Glycerol 3-phosphate; catalysed by Glycerol-3-phosphate dehydrogenase [NAD(+)], cytoplasmic (Gpdh)
2. Palmitoleyl-CoA + Glycerol 3-phosphate => Coenzyme A + LPA(16:1(9Z)/0:0); catalysed by BcDNA.GH07066 (mino)
3. LPA(16:1(9Z)/0:0) + Oleoyl-CoA => PA(16:1(9Z)/18:1(9Z)) + Coenzyme A; catalysed by 1-acyl-sn-glycerol-3-phosphate acyltransferase (Agpat1)
4. Transport: PA(16:1(9Z)/18:1(9Z)) [Mitochondrial Outer Membrane] => PA(16:1(9Z)/18:1(9Z)) [Mitochondrial Inner Membrane]
5. PA(16:1(9Z)/18:1(9Z)) + Cytidine triphosphate => Pyrophosphate + CDP-DG(16:1(9Z)/18:1(9Z)); catalysed by Phosphatidate cytidylyltransferase (CdsA-RA); EC 2.7.7.41
6. Glycerol 3-phosphate + CDP-DG(16:1(9Z)/18:1(9Z)) => Cytidine monophosphate + PGP(16:1(9Z)/18:1(9Z)); catalysed by CDP-diacylglycerol--glycerol-3-phosphate 3-phosphatidyltransferase (PL D); EC 2.7.8.5
7. Water + PGP(16:1(9Z)/18:1(9Z)) => PG(16:1(9Z)/18:1(9Z)) + Phosphate; catalysed by Phosphatidylglycerophosphatase and protein-tyrosine phosphatase 1 (PTPMT1)
8. PG(16:1(9Z)/18:1(9Z)) + CDP-DG(20:4(8Z,11Z,14Z,17Z)/20:4(8Z,11Z,14Z,17Z)) => Cytidine monophosphate + CL(16:1(9Z)/18:1(9Z)/20:4(8Z,11Z,14Z,17Z)/20:4(8Z,11Z,14Z,17Z)); catalysed by Probable cardiolipin synthase (CMP-forming) (CLS)

Linked pathways:
Glycolysis via Dihydroxyacetone phosphate

Proteins:
Phosphatidate cytidylyltransferase (CdsA-RA, B6IDT4); BcDNA.GH07066 (mino, Q9Y137); 1-acyl-sn-glycerol-3-phosphate acyltransferase (Agpat1, Q9VYJ4); Glycerol-3-phosphate dehydrogenase [NAD(+)], cytoplasmic (Gpdh, Q9VML0); CDP-diacylglycerol--glycerol-3-phosphate 3-phosphatidyltransferase (PL D, Q9VE36); Phosphatidylglycerophosphatase and protein-tyrosine phosphatase 1 (PTPMT1, Q9VCI6); Probable cardiolipin synthase (CMP-forming) (CLS, Q9VBN4)

Metabolites:
CDP-DG(16:1(9Z)/18:1(9Z)); CDP-DG(20:4(8Z,11Z,14Z,17Z)/20:4(8Z,11Z,14Z,17Z)); CL(16:1(9Z)/18:1(9Z)/20:4(8Z,11Z,14Z,17Z)/20:4(8Z,11Z,14Z,17Z)); Coenzyme A; Cytidine monophosphate; Cytidine triphosphate; Dihydroxyacetone phosphate; Glycerol 3-phosphate; Hydrogen Ion; LPA(16:1(9Z)/0:0); NAD; NADH; Oleoyl-CoA; PA(16:1(9Z)/18:1(9Z)); PG(16:1(9Z)/18:1(9Z)); PGP(16:1(9Z)/18:1(9Z)); Palmitoleyl-CoA; Phosphate; Pyrophosphate; Water